A KEGG organism pathway
Organism: Spiroplasma monobiae (Prokaryotes > Bacteria > Mycoplasmatota > Spiroplasma)
Genes are placed on KEGG's reference pathway by orthology. The organism may not use every step.
Only part of this genome's gene assignments is listed here.

Reaction sequence 1 (genes listed for only part of it)
1) alpha-D-Glucose => alpha-D-Glucose 6-phosphate. ATP + alpha-D-Glucose <=> ADP + alpha-D-Glucose 6-phosphate (R01786, EC 2.7.1.2). Catalysed by glucokinase: glk (SMONO_v1c01880), glk (SMONO_v1c05260).
2) alpha-D-Glucose 6-phosphate => D-Glucose 1-phosphate. D-Glucose 1-phosphate <=> alpha-D-Glucose 6-phosphate (R00959, EC 5.4.2.2). Catalysed by phosphoglucomutase: manB (SMONO_v1c02590).
3) D-Glucose 1-phosphate => UDP-glucose. Reaction R00289.

Further reactions
- D-Fructose 6-phosphate <=> D-Mannose 6-phosphate. D-Mannose 6-phosphate <=> D-Fructose 6-phosphate (R00772, EC 5.3.1.8). Catalysed by mannose-6-phosphate isomerase: manA (SMONO_v1c04860).
- alpha-D-Glucose 6-phosphate <=> D-Fructose 6-phosphate (R13199, EC 5.3.1.9). Catalysed by glucose-6-phosphate isomerase: pgi (SMONO_v1c06170).
- D-Fructose => D-Fructose 6-phosphate. ATP + D-Fructose <=> ADP + D-Fructose 6-phosphate (R00760, EC 2.7.1.4). Catalysed by fructokinase: scrK (SMONO_v1c04760).

This pathway is Biosynthesis of nucleotide sugars - Spiroplasma monobiae.
KEGG pathway smoo01250
Class: Pathway map
